Reactions with no subsystem in an organism or community that the file does not name (part 60 of 106)
Subsystem of modelKMX_SOD (edkerk/pcSecYeastSpecies), a genome-scale metabolic model of an organism or community that the file does not name. It holds 17127 reactions and 738 genes.

13427. r_KLMA_40523_subunit_degradation
   1482 ATP + 1482 H2O + KLMA 40523 subunit -> 1482 H+ + 1482 ADP + 1482 phosphate + 56 L-glycine + 99 L-serine + 82 L-glutamate + 36 L-glutamine + 80 L-aspartate + 59 L-alanine + 56 L-asparagine + 52 L-arginine + 61 L-threonine + 13 L-cysteine + 10 L-tryptophan + 28 L-methionine + 102 L-leucine + 67 L-valine + 71 L-isoleucine + 101 L-lysine + 63 L-proline + 26 L-histidine + 52 L-phenylalanine + 27 L-tyrosine  (cytoplasm)

13428. KLMA_40524 folding into c
   KLMA 40524 peptide -> KLMA 40524 folding  (cytoplasm)

13429. KLMA_40524 Misfolding
   KLMA 40524 folding -> KLMA 40524 misfolding  (cytoplasm)

13430. KLMA_40524 Misfolding
   KLMA 40524 misfolding -> KLMA 40524 subunit  (cytoplasm)

13431. r_KLMA_40524_subunit_degradation
   542 ATP + 542 H2O + KLMA 40524 subunit -> 542 H+ + 542 ADP + 542 phosphate + 29 L-glycine + 31 L-serine + 31 L-glutamate + 14 L-glutamine + 30 L-aspartate + 29 L-alanine + 18 L-asparagine + 21 L-arginine + 18 L-threonine + 8 L-cysteine + L-tryptophan + 12 L-methionine + 28 L-leucine + 36 L-valine + 35 L-isoleucine + 29 L-lysine + 16 L-proline + 11 L-histidine + 12 L-phenylalanine + 9 L-tyrosine  (cytoplasm)

13432. KLMA_40526 folding into c
   KLMA 40526 peptide -> KLMA 40526 folding  (cytoplasm)

13433. KLMA_40526 Misfolding
   KLMA 40526 folding -> KLMA 40526 misfolding  (cytoplasm)

13434. KLMA_40526 Misfolding
   KLMA 40526 misfolding -> KLMA 40526 subunit  (cytoplasm)

13435. r_KLMA_40526_subunit_degradation
   2662 ATP + 2662 H2O + KLMA 40526 subunit -> 2662 H+ + 2662 ADP + 2662 phosphate + 131 L-glycine + 138 L-serine + 149 L-glutamate + 75 L-glutamine + 109 L-aspartate + 153 L-alanine + 90 L-asparagine + 77 L-arginine + 144 L-threonine + 11 L-cysteine + 22 L-tryptophan + 41 L-methionine + 182 L-leucine + 158 L-valine + 124 L-isoleucine + 135 L-lysine + 100 L-proline + 38 L-histidine + 103 L-phenylalanine + 69 L-tyrosine  (cytoplasm)

13436. KLMA_40528 signal peptide recognition
   KLMA 40528 peptide -> KLMA 40528 translocate 1  (cytoplasm)

13437. KLMA_40528 signal peptide recognition
   KLMA 40528 translocate 1 -> KLMA 40528 translocate 2  (cytoplasm)

13438. Biding of KLMA_40528-SRPC-SRC to the translocator SEC61C SRCPC and SRC dissociation
   2 H2O + 2 GTP + KLMA 40528 translocate 2 -> H+ + 2 phosphate + 2 GDP + KLMA 40528 translocate 3  (cytoplasm)

13439. Biding of KLMA_40528-SRPC-SRC to the translocator SEC61C alternative SRCPC and SRC dissociation
   2 H2O + 2 GTP + KLMA 40528 translocate 2 -> H+ + 2 phosphate + 2 GDP + KLMA 40528 translocate 3  (cytoplasm)

13440. KLMA_40537_Post_translation_PSTA_sec_RAC_complex
   KLMA 40537 peptide -> KLMA 40537 translocate 1  (cytoplasm)

13441. KLMA_40537_Post_translation_PSTA_sec_Ssa1_Ydj1_Snl1_complex
   ATP + H2O + KLMA 40537 translocate 1 -> H+ + ADP + phosphate + KLMA 40537 translocate 2  (cytoplasm)

13442. KLMA_40537_Post_translation_PSTA_sec_SEC61SEC63C_complex
   KLMA 40537 translocate 2 -> KLMA 40537 translocate 3  (cytoplasm)

13443. KLMA_40539_Post_translation_PSTB_sec_Sgt2_Get4_Get5_complex
   KLMA 40539 peptide -> KLMA 40539 translocate 1  (cytoplasm)

13444. KLMA_40539_Post_translation_PSTB_sec_Get3_complex
   ATP + H2O + KLMA 40539 translocate 1 -> H+ + ADP + phosphate + KLMA 40539 translocate 2  (cytoplasm)

13445. KLMA_40552 folding into c
   KLMA 40552 peptide -> KLMA 40552 folding  (cytoplasm)

13446. KLMA_40552 Misfolding
   KLMA 40552 folding -> KLMA 40552 misfolding  (cytoplasm)

13447. KLMA_40552 Misfolding
   KLMA 40552 misfolding -> KLMA 40552 subunit  (cytoplasm)

13448. r_KLMA_40552_subunit_degradation
   673 ATP + 673 H2O + KLMA 40552 subunit -> 673 H+ + 673 ADP + 673 phosphate + 38 L-glycine + 36 L-serine + 28 L-glutamate + 16 L-glutamine + 29 L-aspartate + 44 L-alanine + 22 L-asparagine + 15 L-arginine + 41 L-threonine + 8 L-cysteine + 4 L-tryptophan + 12 L-methionine + 43 L-leucine + 47 L-valine + 42 L-isoleucine + 39 L-lysine + 19 L-proline + 10 L-histidine + 12 L-phenylalanine + 14 L-tyrosine  (cytoplasm)

13449. KLMA_40556 folding into c
   KLMA 40556 peptide -> KLMA 40556 folding  (cytoplasm)

13450. KLMA_40556 Misfolding
   KLMA 40556 folding -> KLMA 40556 misfolding  (cytoplasm)

13451. KLMA_40556 Misfolding
   KLMA 40556 misfolding -> KLMA 40556 subunit  (cytoplasm)

13452. r_KLMA_40556_subunit_degradation
   247 ATP + 247 H2O + KLMA 40556 subunit -> 247 H+ + 247 ADP + 247 phosphate + 15 L-glycine + 10 L-serine + 13 L-glutamate + 4 L-glutamine + 12 L-aspartate + 14 L-alanine + 8 L-asparagine + 9 L-arginine + 11 L-threonine + L-cysteine + 6 L-tryptophan + 6 L-methionine + 27 L-leucine + 9 L-valine + 9 L-isoleucine + 10 L-lysine + 7 L-proline + 5 L-histidine + 12 L-phenylalanine + 3 L-tyrosine  (cytoplasm)

13453. KLMA_40569 signal peptide recognition
   KLMA 40569 peptide -> KLMA 40569 translocate 1  (cytoplasm)

13454. KLMA_40569 signal peptide recognition
   KLMA 40569 translocate 1 -> KLMA 40569 translocate 2  (cytoplasm)

13455. Biding of KLMA_40569-SRPC-SRC to the translocator SEC61C SRCPC and SRC dissociation
   2 H2O + 2 GTP + KLMA 40569 translocate 2 -> H+ + 2 phosphate + 2 GDP + KLMA 40569 translocate 3  (cytoplasm)

13456. Biding of KLMA_40569-SRPC-SRC to the translocator SEC61C alternative SRCPC and SRC dissociation
   2 H2O + 2 GTP + KLMA 40569 translocate 2 -> H+ + 2 phosphate + 2 GDP + KLMA 40569 translocate 3  (cytoplasm)

13457. KLMA_40571 folding into c
   KLMA 40571 peptide -> KLMA 40571 folding  (cytoplasm)

13458. KLMA_40571 Misfolding
   KLMA 40571 folding -> KLMA 40571 misfolding  (cytoplasm)

13459. KLMA_40571 Misfolding
   KLMA 40571 misfolding -> KLMA 40571 subunit  (cytoplasm)

13460. r_KLMA_40571_subunit_degradation
   243 ATP + 243 H2O + KLMA 40571 subunit -> 243 H+ + 243 ADP + 243 phosphate + 14 L-glycine + 17 L-serine + 17 L-glutamate + 2 L-glutamine + 11 L-aspartate + 12 L-alanine + 7 L-asparagine + 8 L-arginine + 15 L-threonine + L-cysteine + L-tryptophan + 5 L-methionine + 13 L-leucine + 13 L-valine + 8 L-isoleucine + 19 L-lysine + 7 L-proline + L-histidine + 12 L-phenylalanine + 5 L-tyrosine  (cytoplasm)

13461. KLMA_40573_Post_translation_PSTA_sec_RAC_complex
   KLMA 40573 peptide -> KLMA 40573 translocate 1  (cytoplasm)

13462. KLMA_40573_Post_translation_PSTA_sec_Ssa1_Ydj1_Snl1_complex
   ATP + H2O + KLMA 40573 translocate 1 -> H+ + ADP + phosphate + KLMA 40573 translocate 2  (cytoplasm)

13463. KLMA_40573_Post_translation_PSTA_sec_SEC61SEC63C_complex
   KLMA 40573 translocate 2 -> KLMA 40573 translocate 3  (cytoplasm)

13464. KLMA_40583 signal peptide recognition
   KLMA 40583 peptide -> KLMA 40583 translocate 1  (cytoplasm)

13465. KLMA_40583 signal peptide recognition
   KLMA 40583 translocate 1 -> KLMA 40583 translocate 2  (cytoplasm)

13466. Biding of KLMA_40583-SRPC-SRC to the translocator SEC61C SRCPC and SRC dissociation
   2 H2O + 2 GTP + KLMA 40583 translocate 2 -> H+ + 2 phosphate + 2 GDP + KLMA 40583 translocate 3  (cytoplasm)

13467. Biding of KLMA_40583-SRPC-SRC to the translocator SEC61C alternative SRCPC and SRC dissociation
   2 H2O + 2 GTP + KLMA 40583 translocate 2 -> H+ + 2 phosphate + 2 GDP + KLMA 40583 translocate 3  (cytoplasm)

13468. KLMA_40587 folding into c
   KLMA 40587 peptide -> KLMA 40587 folding  (cytoplasm)

13469. KLMA_40587 Misfolding
   KLMA 40587 folding -> KLMA 40587 misfolding  (cytoplasm)

13470. KLMA_40587 Misfolding
   KLMA 40587 misfolding -> KLMA 40587 subunit  (cytoplasm)

13471. r_KLMA_40587_subunit_degradation
   234 ATP + 234 H2O + KLMA 40587 subunit -> 234 H+ + 234 ADP + 234 phosphate + 15 L-glycine + 9 L-serine + 18 L-glutamate + 8 L-glutamine + 7 L-aspartate + 15 L-alanine + 4 L-asparagine + 6 L-arginine + 4 L-threonine + 4 L-methionine + 24 L-leucine + 9 L-valine + 12 L-isoleucine + 15 L-lysine + 10 L-proline + 2 L-histidine + 15 L-phenylalanine + 4 L-tyrosine  (cytoplasm)

13472. KLMA_40592 signal peptide recognition
   KLMA 40592 peptide -> KLMA 40592 translocate 1  (cytoplasm)

13473. KLMA_40592 signal peptide recognition
   KLMA 40592 translocate 1 -> KLMA 40592 translocate 2  (cytoplasm)

13474. Biding of KLMA_40592-SRPC-SRC to the translocator SEC61C SRCPC and SRC dissociation
   2 H2O + 2 GTP + KLMA 40592 translocate 2 -> H+ + 2 phosphate + 2 GDP + KLMA 40592 translocate 3  (cytoplasm)

13475. Biding of KLMA_40592-SRPC-SRC to the translocator SEC61C alternative SRCPC and SRC dissociation
   2 H2O + 2 GTP + KLMA 40592 translocate 2 -> H+ + 2 phosphate + 2 GDP + KLMA 40592 translocate 3  (cytoplasm)

13476. KLMA_40627 signal peptide recognition
   KLMA 40627 peptide -> KLMA 40627 translocate 1  (cytoplasm)

13477. KLMA_40627 signal peptide recognition
   KLMA 40627 translocate 1 -> KLMA 40627 translocate 2  (cytoplasm)

13478. Biding of KLMA_40627-SRPC-SRC to the translocator SEC61C SRCPC and SRC dissociation
   2 H2O + 2 GTP + KLMA 40627 translocate 2 -> H+ + 2 phosphate + 2 GDP + KLMA 40627 translocate 3  (cytoplasm)

13479. Biding of KLMA_40627-SRPC-SRC to the translocator SEC61C alternative SRCPC and SRC dissociation
   2 H2O + 2 GTP + KLMA 40627 translocate 2 -> H+ + 2 phosphate + 2 GDP + KLMA 40627 translocate 3  (cytoplasm)

13480. KLMA_50001 signal peptide recognition
   KLMA 50001 peptide -> KLMA 50001 translocate 1  (cytoplasm)

13481. KLMA_50001 signal peptide recognition
   KLMA 50001 translocate 1 -> KLMA 50001 translocate 2  (cytoplasm)

13482. Biding of KLMA_50001-SRPC-SRC to the translocator SEC61C SRCPC and SRC dissociation
   2 H2O + 2 GTP + KLMA 50001 translocate 2 -> H+ + 2 phosphate + 2 GDP + KLMA 50001 translocate 3  (cytoplasm)

13483. Biding of KLMA_50001-SRPC-SRC to the translocator SEC61C alternative SRCPC and SRC dissociation
   2 H2O + 2 GTP + KLMA 50001 translocate 2 -> H+ + 2 phosphate + 2 GDP + KLMA 50001 translocate 3  (cytoplasm)

13484. KLMA_50016 folding into c
   KLMA 50016 peptide -> KLMA 50016 folding  (cytoplasm)

13485. KLMA_50016 Misfolding
   KLMA 50016 folding -> KLMA 50016 misfolding  (cytoplasm)

13486. KLMA_50016 Misfolding
   KLMA 50016 misfolding -> KLMA 50016 subunit  (cytoplasm)

13487. r_KLMA_50016_subunit_degradation
   586 ATP + 586 H2O + KLMA 50016 subunit -> 586 H+ + 586 ADP + 586 phosphate + 50 L-glycine + 23 L-serine + 31 L-glutamate + 9 L-glutamine + 25 L-aspartate + 35 L-alanine + 16 L-asparagine + 14 L-arginine + 17 L-threonine + 11 L-cysteine + 6 L-tryptophan + 14 L-methionine + 32 L-leucine + 41 L-valine + 30 L-isoleucine + 31 L-lysine + 17 L-proline + 18 L-histidine + 19 L-phenylalanine + 13 L-tyrosine  (cytoplasm)

13488. KLMA_50017 folding into c
   KLMA 50017 peptide -> KLMA 50017 folding  (cytoplasm)

13489. KLMA_50017 Misfolding
   KLMA 50017 folding -> KLMA 50017 misfolding  (cytoplasm)

13490. KLMA_50017 Misfolding
   KLMA 50017 misfolding -> KLMA 50017 subunit  (cytoplasm)

13491. r_KLMA_50017_subunit_degradation
   496 ATP + 496 H2O + KLMA 50017 subunit -> 496 H+ + 496 ADP + 496 phosphate + 38 L-glycine + 14 L-serine + 26 L-glutamate + 11 L-glutamine + 23 L-aspartate + 26 L-alanine + 11 L-asparagine + 12 L-arginine + 27 L-threonine + 18 L-cysteine + 4 L-tryptophan + 9 L-methionine + 30 L-leucine + 27 L-valine + 26 L-isoleucine + 29 L-lysine + 19 L-proline + 10 L-histidine + 13 L-phenylalanine + 10 L-tyrosine  (cytoplasm)

13492. KLMA_50019 folding into c
   KLMA 50019 peptide -> KLMA 50019 folding  (cytoplasm)

13493. KLMA_50019 Misfolding
   KLMA 50019 folding -> KLMA 50019 misfolding  (cytoplasm)

13494. KLMA_50019 Misfolding
   KLMA 50019 misfolding -> KLMA 50019 subunit  (cytoplasm)

13495. r_KLMA_50019_subunit_degradation
   599 ATP + 599 H2O + KLMA 50019 subunit -> 599 H+ + 599 ADP + 599 phosphate + 47 L-glycine + 33 L-serine + 35 L-glutamate + 18 L-glutamine + 17 L-aspartate + 51 L-alanine + 17 L-asparagine + 18 L-arginine + 24 L-threonine + 5 L-cysteine + 7 L-tryptophan + 9 L-methionine + 31 L-leucine + 42 L-valine + 21 L-isoleucine + 29 L-lysine + 16 L-proline + 5 L-histidine + 17 L-phenylalanine + 20 L-tyrosine  (cytoplasm)

13496. KLMA_50020 signal peptide recognition
   KLMA 50020 peptide -> KLMA 50020 translocate 1  (cytoplasm)

13497. KLMA_50020 signal peptide recognition
   KLMA 50020 translocate 1 -> KLMA 50020 translocate 2  (cytoplasm)

13498. Biding of KLMA_50020-SRPC-SRC to the translocator SEC61C SRCPC and SRC dissociation
   2 H2O + 2 GTP + KLMA 50020 translocate 2 -> H+ + 2 phosphate + 2 GDP + KLMA 50020 translocate 3  (cytoplasm)

13499. Biding of KLMA_50020-SRPC-SRC to the translocator SEC61C alternative SRCPC and SRC dissociation
   2 H2O + 2 GTP + KLMA 50020 translocate 2 -> H+ + 2 phosphate + 2 GDP + KLMA 50020 translocate 3  (cytoplasm)

13500. KLMA_50022 folding into c
   KLMA 50022 peptide -> KLMA 50022 folding  (cytoplasm)

13501. KLMA_50022 Misfolding
   KLMA 50022 folding -> KLMA 50022 misfolding  (cytoplasm)

13502. KLMA_50022 Misfolding
   KLMA 50022 misfolding -> KLMA 50022 subunit  (cytoplasm)

13503. r_KLMA_50022_subunit_degradation
   1781 ATP + 1781 H2O + KLMA 50022 subunit -> 1781 H+ + 1781 ADP + 1781 phosphate + 72 L-glycine + 135 L-serine + 77 L-glutamate + 37 L-glutamine + 89 L-aspartate + 83 L-alanine + 97 L-asparagine + 55 L-arginine + 81 L-threonine + 7 L-cysteine + 12 L-tryptophan + 22 L-methionine + 142 L-leucine + 82 L-valine + 88 L-isoleucine + 97 L-lysine + 69 L-proline + 42 L-histidine + 52 L-phenylalanine + 32 L-tyrosine  (cytoplasm)

13504. KLMA_50024 folding into c
   KLMA 50024 peptide -> KLMA 50024 folding  (cytoplasm)

13505. KLMA_50024 Misfolding
   KLMA 50024 folding -> KLMA 50024 misfolding  (cytoplasm)

13506. KLMA_50024 Misfolding
   KLMA 50024 misfolding -> KLMA 50024 subunit  (cytoplasm)

13507. r_KLMA_50024_subunit_degradation
   421 ATP + 421 H2O + KLMA 50024 subunit -> 421 H+ + 421 ADP + 421 phosphate + 31 L-glycine + 15 L-serine + 21 L-glutamate + 9 L-glutamine + 23 L-aspartate + 26 L-alanine + 11 L-asparagine + 11 L-arginine + 20 L-threonine + 6 L-cysteine + 3 L-tryptophan + 8 L-methionine + 33 L-leucine + 26 L-valine + 19 L-isoleucine + 18 L-lysine + 19 L-proline + 9 L-histidine + 10 L-phenylalanine + 7 L-tyrosine  (cytoplasm)

13508. KLMA_50032 signal peptide recognition
   KLMA 50032 peptide -> KLMA 50032 translocate 1  (cytoplasm)

13509. KLMA_50032 signal peptide recognition
   KLMA 50032 translocate 1 -> KLMA 50032 translocate 2  (cytoplasm)

13510. Biding of KLMA_50032-SRPC-SRC to the translocator SEC61C SRCPC and SRC dissociation
   2 H2O + 2 GTP + KLMA 50032 translocate 2 -> H+ + 2 phosphate + 2 GDP + KLMA 50032 translocate 3  (cytoplasm)

13511. Biding of KLMA_50032-SRPC-SRC to the translocator SEC61C alternative SRCPC and SRC dissociation
   2 H2O + 2 GTP + KLMA 50032 translocate 2 -> H+ + 2 phosphate + 2 GDP + KLMA 50032 translocate 3  (cytoplasm)

13512. KLMA_50036 folding into c
   KLMA 50036 peptide -> KLMA 50036 folding  (cytoplasm)

13513. KLMA_50036 Misfolding
   KLMA 50036 folding -> KLMA 50036 misfolding  (cytoplasm)

13514. KLMA_50036 Misfolding
   KLMA 50036 misfolding -> KLMA 50036 subunit  (cytoplasm)

13515. r_KLMA_50036_subunit_degradation
   361 ATP + 361 H2O + KLMA 50036 subunit -> 361 H+ + 361 ADP + 361 phosphate + 14 L-glycine + 12 L-serine + 25 L-glutamate + 9 L-glutamine + 22 L-aspartate + 15 L-alanine + 20 L-asparagine + 12 L-arginine + 16 L-threonine + 6 L-cysteine + 7 L-tryptophan + 6 L-methionine + 31 L-leucine + 14 L-valine + 16 L-isoleucine + 18 L-lysine + 9 L-proline + 8 L-histidine + 12 L-phenylalanine + 7 L-tyrosine  (cytoplasm)

13516. KLMA_50038 folding into c
   KLMA 50038 peptide -> KLMA 50038 folding  (cytoplasm)

13517. KLMA_50038 Misfolding
   KLMA 50038 folding -> KLMA 50038 misfolding  (cytoplasm)

13518. KLMA_50038 Misfolding
   KLMA 50038 misfolding -> KLMA 50038 subunit  (cytoplasm)

13519. r_KLMA_50038_subunit_degradation
   287 ATP + 287 H2O + KLMA 50038 subunit -> 287 H+ + 287 ADP + 287 phosphate + 18 L-glycine + 17 L-serine + 13 L-glutamate + 5 L-glutamine + 15 L-aspartate + 21 L-alanine + 6 L-asparagine + 13 L-arginine + 11 L-threonine + 4 L-cysteine + L-tryptophan + 5 L-methionine + 19 L-leucine + 13 L-valine + 21 L-isoleucine + 9 L-lysine + 7 L-proline + 13 L-histidine + 10 L-phenylalanine + L-tyrosine  (cytoplasm)

13520. KLMA_50040_Post_translation_PSTA_sec_RAC_complex
   KLMA 50040 peptide -> KLMA 50040 translocate 1  (cytoplasm)

13521. KLMA_50040_Post_translation_PSTA_sec_Ssa1_Ydj1_Snl1_complex
   ATP + H2O + KLMA 50040 translocate 1 -> H+ + ADP + phosphate + KLMA 50040 translocate 2  (cytoplasm)

13522. KLMA_50040_Post_translation_PSTA_sec_SEC61SEC63C_complex
   KLMA 50040 translocate 2 -> KLMA 50040 translocate 3  (cytoplasm)

13523. KLMA_50048 folding into c
   KLMA 50048 peptide -> KLMA 50048 folding  (cytoplasm)

13524. KLMA_50048 Misfolding
   KLMA 50048 folding -> KLMA 50048 misfolding  (cytoplasm)

13525. KLMA_50048 Misfolding
   KLMA 50048 misfolding -> KLMA 50048 subunit  (cytoplasm)

13526. r_KLMA_50048_subunit_degradation
   1110 ATP + 1110 H2O + KLMA 50048 subunit -> 1110 H+ + 1110 ADP + 1110 phosphate + 47 L-glycine + 69 L-serine + 56 L-glutamate + 32 L-glutamine + 53 L-aspartate + 51 L-alanine + 44 L-asparagine + 35 L-arginine + 54 L-threonine + 13 L-cysteine + 11 L-tryptophan + 25 L-methionine + 82 L-leucine + 40 L-valine + 53 L-isoleucine + 62 L-lysine + 32 L-proline + 19 L-histidine + 39 L-phenylalanine + 38 L-tyrosine  (cytoplasm)

13527. KLMA_50049_Post_translation_PSTA_sec_RAC_complex
   KLMA 50049 peptide -> KLMA 50049 translocate 1  (cytoplasm)

13528. KLMA_50049_Post_translation_PSTA_sec_Ssa1_Ydj1_Snl1_complex
   ATP + H2O + KLMA 50049 translocate 1 -> H+ + ADP + phosphate + KLMA 50049 translocate 2  (cytoplasm)

13529. KLMA_50049_Post_translation_PSTA_sec_SEC61SEC63C_complex
   KLMA 50049 translocate 2 -> KLMA 50049 translocate 3  (cytoplasm)

13530. KLMA_50065 signal peptide recognition
   KLMA 50065 peptide -> KLMA 50065 translocate 1  (cytoplasm)

13531. KLMA_50065 signal peptide recognition
   KLMA 50065 translocate 1 -> KLMA 50065 translocate 2  (cytoplasm)

13532. Biding of KLMA_50065-SRPC-SRC to the translocator SEC61C SRCPC and SRC dissociation
   2 H2O + 2 GTP + KLMA 50065 translocate 2 -> H+ + 2 phosphate + 2 GDP + KLMA 50065 translocate 3  (cytoplasm)

13533. Biding of KLMA_50065-SRPC-SRC to the translocator SEC61C alternative SRCPC and SRC dissociation
   2 H2O + 2 GTP + KLMA 50065 translocate 2 -> H+ + 2 phosphate + 2 GDP + KLMA 50065 translocate 3  (cytoplasm)

13534. KLMA_50067 folding into c
   KLMA 50067 peptide -> KLMA 50067 folding  (cytoplasm)

13535. KLMA_50067 Misfolding
   KLMA 50067 folding -> KLMA 50067 misfolding  (cytoplasm)

13536. KLMA_50067 Misfolding
   KLMA 50067 misfolding -> KLMA 50067 subunit  (cytoplasm)

13537. r_KLMA_50067_subunit_degradation
   564 ATP + 564 H2O + KLMA 50067 subunit -> 564 H+ + 564 ADP + 564 phosphate + 27 L-glycine + 25 L-serine + 33 L-glutamate + 9 L-glutamine + 18 L-aspartate + 32 L-alanine + 29 L-asparagine + 20 L-arginine + 24 L-threonine + 6 L-cysteine + 6 L-tryptophan + 4 L-methionine + 40 L-leucine + 32 L-valine + 29 L-isoleucine + 29 L-lysine + 24 L-proline + 6 L-histidine + 23 L-phenylalanine + 19 L-tyrosine  (cytoplasm)

13538. KLMA_50071 signal peptide recognition
   KLMA 50071 peptide -> KLMA 50071 translocate 1  (cytoplasm)

13539. KLMA_50071 signal peptide recognition
   KLMA 50071 translocate 1 -> KLMA 50071 translocate 2  (cytoplasm)

13540. Biding of KLMA_50071-SRPC-SRC to the translocator SEC61C SRCPC and SRC dissociation
   2 H2O + 2 GTP + KLMA 50071 translocate 2 -> H+ + 2 phosphate + 2 GDP + KLMA 50071 translocate 3  (cytoplasm)

13541. Biding of KLMA_50071-SRPC-SRC to the translocator SEC61C alternative SRCPC and SRC dissociation
   2 H2O + 2 GTP + KLMA 50071 translocate 2 -> H+ + 2 phosphate + 2 GDP + KLMA 50071 translocate 3  (cytoplasm)

13542. KLMA_50073_Post_translation_PSTA_sec_RAC_complex
   KLMA 50073 peptide -> KLMA 50073 translocate 1  (cytoplasm)

13543. KLMA_50073_Post_translation_PSTA_sec_Ssa1_Ydj1_Snl1_complex
   ATP + H2O + KLMA 50073 translocate 1 -> H+ + ADP + phosphate + KLMA 50073 translocate 2  (cytoplasm)

13544. KLMA_50073_Post_translation_PSTA_sec_SEC61SEC63C_complex
   KLMA 50073 translocate 2 -> KLMA 50073 translocate 3  (cytoplasm)

13545. KLMA_50076 folding into c
   KLMA 50076 peptide -> KLMA 50076 folding  (cytoplasm)

13546. KLMA_50076 Misfolding
   KLMA 50076 folding -> KLMA 50076 misfolding  (cytoplasm)

13547. KLMA_50076 Misfolding
   KLMA 50076 misfolding -> KLMA 50076 subunit  (cytoplasm)

13548. r_KLMA_50076_subunit_degradation
   461 ATP + 461 H2O + KLMA 50076 subunit -> 461 H+ + 461 ADP + 461 phosphate + 33 L-glycine + 23 L-serine + 19 L-glutamate + 10 L-glutamine + 21 L-aspartate + 28 L-alanine + 17 L-asparagine + 12 L-arginine + 23 L-threonine + 5 L-cysteine + 4 L-tryptophan + 5 L-methionine + 34 L-leucine + 24 L-valine + 21 L-isoleucine + 27 L-lysine + 18 L-proline + 7 L-histidine + 11 L-phenylalanine + 14 L-tyrosine  (cytoplasm)

13549. KLMA_50082 folding into c
   KLMA 50082 peptide -> KLMA 50082 folding  (cytoplasm)

13550. KLMA_50082 Misfolding
   KLMA 50082 folding -> KLMA 50082 misfolding  (cytoplasm)

13551. KLMA_50082 Misfolding
   KLMA 50082 misfolding -> KLMA 50082 subunit  (cytoplasm)

13552. r_KLMA_50082_subunit_degradation
   383 ATP + 383 H2O + KLMA 50082 subunit -> 383 H+ + 383 ADP + 383 phosphate + 24 L-glycine + 26 L-serine + 17 L-glutamate + 8 L-glutamine + 17 L-aspartate + 18 L-alanine + 14 L-asparagine + 2 L-arginine + 15 L-threonine + 4 L-cysteine + 5 L-tryptophan + 5 L-methionine + 27 L-leucine + 15 L-valine + 15 L-isoleucine + 27 L-lysine + 15 L-proline + 9 L-histidine + 16 L-phenylalanine + 17 L-tyrosine  (cytoplasm)

13553. KLMA_50084 folding into c
   KLMA 50084 peptide -> KLMA 50084 folding  (cytoplasm)

13554. KLMA_50084 Misfolding
   KLMA 50084 folding -> KLMA 50084 misfolding  (cytoplasm)

13555. KLMA_50084 Misfolding
   KLMA 50084 misfolding -> KLMA 50084 subunit  (cytoplasm)

13556. r_KLMA_50084_subunit_degradation
   1129 ATP + 1129 H2O + KLMA 50084 subunit -> 1129 H+ + 1129 ADP + 1129 phosphate + 53 L-glycine + 94 L-serine + 53 L-glutamate + 36 L-glutamine + 57 L-aspartate + 33 L-alanine + 43 L-asparagine + 36 L-arginine + 44 L-threonine + 12 L-cysteine + 16 L-tryptophan + 15 L-methionine + 93 L-leucine + 57 L-valine + 60 L-isoleucine + 50 L-lysine + 31 L-proline + 28 L-histidine + 30 L-phenylalanine + 29 L-tyrosine  (cytoplasm)

13557. KLMA_50087_Post_translation_PSTA_sec_RAC_complex
   KLMA 50087 peptide -> KLMA 50087 translocate 1  (cytoplasm)

13558. KLMA_50087_Post_translation_PSTA_sec_Ssa1_Ydj1_Snl1_complex
   ATP + H2O + KLMA 50087 translocate 1 -> H+ + ADP + phosphate + KLMA 50087 translocate 2  (cytoplasm)

13559. KLMA_50087_Post_translation_PSTA_sec_SEC61SEC63C_complex
   KLMA 50087 translocate 2 -> KLMA 50087 translocate 3  (cytoplasm)

13560. KLMA_50112_Post_translation_PSTA_sec_RAC_complex
   KLMA 50112 peptide -> KLMA 50112 translocate 1  (cytoplasm)

13561. KLMA_50112_Post_translation_PSTA_sec_Ssa1_Ydj1_Snl1_complex
   ATP + H2O + KLMA 50112 translocate 1 -> H+ + ADP + phosphate + KLMA 50112 translocate 2  (cytoplasm)

13562. KLMA_50112_Post_translation_PSTA_sec_SEC61SEC63C_complex
   KLMA 50112 translocate 2 -> KLMA 50112 translocate 3  (cytoplasm)

13563. KLMA_50113 folding into c
   KLMA 50113 peptide -> KLMA 50113 folding  (cytoplasm)

13564. KLMA_50113 Misfolding
   KLMA 50113 folding -> KLMA 50113 misfolding  (cytoplasm)

13565. KLMA_50113 Misfolding
   KLMA 50113 misfolding -> KLMA 50113 subunit  (cytoplasm)

13566. r_KLMA_50113_subunit_degradation
   2017 ATP + 2017 H2O + KLMA 50113 subunit -> 2017 H+ + 2017 ADP + 2017 phosphate + 58 L-glycine + 123 L-serine + 146 L-glutamate + 74 L-glutamine + 74 L-aspartate + 89 L-alanine + 87 L-asparagine + 75 L-arginine + 78 L-threonine + 13 L-cysteine + 17 L-tryptophan + 25 L-methionine + 163 L-leucine + 98 L-valine + 115 L-isoleucine + 125 L-lysine + 46 L-proline + 31 L-histidine + 59 L-phenylalanine + 57 L-tyrosine  (cytoplasm)

13567. KLMA_50117 folding into c
   KLMA 50117 peptide -> KLMA 50117 folding  (cytoplasm)

13568. KLMA_50117 Misfolding
   KLMA 50117 folding -> KLMA 50117 misfolding  (cytoplasm)

13569. KLMA_50117 Misfolding
   KLMA 50117 misfolding -> KLMA 50117 subunit  (cytoplasm)

13570. r_KLMA_50117_subunit_degradation
   581 ATP + 581 H2O + KLMA 50117 subunit -> 581 H+ + 581 ADP + 581 phosphate + 28 L-glycine + 40 L-serine + 30 L-glutamate + 11 L-glutamine + 32 L-aspartate + 37 L-alanine + 27 L-asparagine + 14 L-arginine + 21 L-threonine + 3 L-cysteine + 3 L-tryptophan + 4 L-methionine + 44 L-leucine + 38 L-valine + 36 L-isoleucine + 33 L-lysine + 9 L-proline + 13 L-histidine + 13 L-phenylalanine + 12 L-tyrosine  (cytoplasm)

13571. KLMA_50118_Post_translation_PSTA_sec_RAC_complex
   KLMA 50118 peptide -> KLMA 50118 translocate 1  (cytoplasm)

13572. KLMA_50118_Post_translation_PSTA_sec_Ssa1_Ydj1_Snl1_complex
   ATP + H2O + KLMA 50118 translocate 1 -> H+ + ADP + phosphate + KLMA 50118 translocate 2  (cytoplasm)

13573. KLMA_50118_Post_translation_PSTA_sec_SEC61SEC63C_complex
   KLMA 50118 translocate 2 -> KLMA 50118 translocate 3  (cytoplasm)

13574. KLMA_50121 signal peptide recognition
   KLMA 50121 peptide -> KLMA 50121 translocate 1  (cytoplasm)

13575. KLMA_50121 signal peptide recognition
   KLMA 50121 translocate 1 -> KLMA 50121 translocate 2  (cytoplasm)

13576. Biding of KLMA_50121-SRPC-SRC to the translocator SEC61C SRCPC and SRC dissociation
   2 H2O + 2 GTP + KLMA 50121 translocate 2 -> H+ + 2 phosphate + 2 GDP + KLMA 50121 translocate 3  (cytoplasm)

13577. Biding of KLMA_50121-SRPC-SRC to the translocator SEC61C alternative SRCPC and SRC dissociation
   2 H2O + 2 GTP + KLMA 50121 translocate 2 -> H+ + 2 phosphate + 2 GDP + KLMA 50121 translocate 3  (cytoplasm)

13578. KLMA_50129 folding into c
   KLMA 50129 peptide -> KLMA 50129 folding  (cytoplasm)

13579. KLMA_50129 Misfolding
   KLMA 50129 folding -> KLMA 50129 misfolding  (cytoplasm)

13580. KLMA_50129 Misfolding
   KLMA 50129 misfolding -> KLMA 50129 subunit  (cytoplasm)

13581. r_KLMA_50129_subunit_degradation
   1062 ATP + 1062 H2O + KLMA 50129 subunit -> 1062 H+ + 1062 ADP + 1062 phosphate + 56 L-glycine + 78 L-serine + 31 L-glutamate + 39 L-glutamine + 53 L-aspartate + 44 L-alanine + 44 L-asparagine + 49 L-arginine + 48 L-threonine + 4 L-cysteine + 4 L-tryptophan + 24 L-methionine + 73 L-leucine + 36 L-valine + 42 L-isoleucine + 54 L-lysine + 42 L-proline + 42 L-histidine + 24 L-phenylalanine + 31 L-tyrosine  (cytoplasm)

13582. KLMA_50139_Post_translation_PSTA_sec_RAC_complex
   KLMA 50139 peptide -> KLMA 50139 translocate 1  (cytoplasm)

13583. KLMA_50139_Post_translation_PSTA_sec_Ssa1_Ydj1_Snl1_complex
   ATP + H2O + KLMA 50139 translocate 1 -> H+ + ADP + phosphate + KLMA 50139 translocate 2  (cytoplasm)

13584. KLMA_50139_Post_translation_PSTA_sec_SEC61SEC63C_complex
   KLMA 50139 translocate 2 -> KLMA 50139 translocate 3  (cytoplasm)

13585. KLMA_50144_Post_translation_PSTA_sec_RAC_complex
   KLMA 50144 peptide -> KLMA 50144 translocate 1  (cytoplasm)

13586. KLMA_50144_Post_translation_PSTA_sec_Ssa1_Ydj1_Snl1_complex
   ATP + H2O + KLMA 50144 translocate 1 -> H+ + ADP + phosphate + KLMA 50144 translocate 2  (cytoplasm)

13587. KLMA_50144_Post_translation_PSTA_sec_SEC61SEC63C_complex
   KLMA 50144 translocate 2 -> KLMA 50144 translocate 3  (cytoplasm)

13588. KLMA_50151 folding into c
   KLMA 50151 peptide -> KLMA 50151 folding  (cytoplasm)

13589. KLMA_50151 Misfolding
   KLMA 50151 folding -> KLMA 50151 misfolding  (cytoplasm)

13590. KLMA_50151 Misfolding
   KLMA 50151 misfolding -> KLMA 50151 subunit  (cytoplasm)

13591. r_KLMA_50151_subunit_degradation
   620 ATP + 620 H2O + KLMA 50151 subunit -> 620 H+ + 620 ADP + 620 phosphate + 32 L-glycine + 44 L-serine + 24 L-glutamate + 24 L-glutamine + 35 L-aspartate + 20 L-alanine + 19 L-asparagine + 17 L-arginine + 26 L-threonine + 10 L-cysteine + 9 L-tryptophan + 15 L-methionine + 51 L-leucine + 20 L-valine + 25 L-isoleucine + 34 L-lysine + 24 L-proline + 8 L-histidine + 24 L-phenylalanine + 17 L-tyrosine  (cytoplasm)

13592. KLMA_50154 folding into c
   KLMA 50154 peptide -> KLMA 50154 folding  (cytoplasm)

13593. KLMA_50154 Misfolding
   KLMA 50154 folding -> KLMA 50154 misfolding  (cytoplasm)

13594. KLMA_50154 Misfolding
   KLMA 50154 misfolding -> KLMA 50154 subunit  (cytoplasm)

13595. r_KLMA_50154_subunit_degradation
   1019 ATP + 1019 H2O + KLMA 50154 subunit -> 1019 H+ + 1019 ADP + 1019 phosphate + 61 L-glycine + 50 L-serine + 55 L-glutamate + 28 L-glutamine + 58 L-aspartate + 67 L-alanine + 21 L-asparagine + 32 L-arginine + 45 L-threonine + 11 L-cysteine + 9 L-tryptophan + 18 L-methionine + 55 L-leucine + 50 L-valine + 55 L-isoleucine + 58 L-lysine + 44 L-proline + 22 L-histidine + 32 L-phenylalanine + 14 L-tyrosine  (cytoplasm)

13596. KLMA_50161 folding into c
   KLMA 50161 peptide -> KLMA 50161 folding  (cytoplasm)

13597. KLMA_50161 Misfolding
   KLMA 50161 folding -> KLMA 50161 misfolding  (cytoplasm)

13598. KLMA_50161 Misfolding
   KLMA 50161 misfolding -> KLMA 50161 subunit  (cytoplasm)

13599. r_KLMA_50161_subunit_degradation
   764 ATP + 764 H2O + KLMA 50161 subunit -> 764 H+ + 764 ADP + 764 phosphate + 55 L-glycine + 43 L-serine + 43 L-glutamate + 12 L-glutamine + 38 L-aspartate + 51 L-alanine + 24 L-asparagine + 16 L-arginine + 28 L-threonine + 8 L-cysteine + L-tryptophan + 9 L-methionine + 51 L-leucine + 60 L-valine + 30 L-isoleucine + 48 L-lysine + 20 L-proline + 14 L-histidine + 26 L-phenylalanine + 12 L-tyrosine  (cytoplasm)

13600. KLMA_50177 signal peptide recognition
   KLMA 50177 peptide -> KLMA 50177 translocate 1  (cytoplasm)

13601. KLMA_50177 signal peptide recognition
   KLMA 50177 translocate 1 -> KLMA 50177 translocate 2  (cytoplasm)

13602. Biding of KLMA_50177-SRPC-SRC to the translocator SEC61C SRCPC and SRC dissociation
   2 H2O + 2 GTP + KLMA 50177 translocate 2 -> H+ + 2 phosphate + 2 GDP + KLMA 50177 translocate 3  (cytoplasm)

13603. Biding of KLMA_50177-SRPC-SRC to the translocator SEC61C alternative SRCPC and SRC dissociation
   2 H2O + 2 GTP + KLMA 50177 translocate 2 -> H+ + 2 phosphate + 2 GDP + KLMA 50177 translocate 3  (cytoplasm)

13604. KLMA_50178 folding into c
   KLMA 50178 peptide -> KLMA 50178 folding  (cytoplasm)

13605. KLMA_50178 Misfolding
   KLMA 50178 folding -> KLMA 50178 misfolding  (cytoplasm)

13606. KLMA_50178 Misfolding
   KLMA 50178 misfolding -> KLMA 50178 subunit  (cytoplasm)

13607. r_KLMA_50178_subunit_degradation
   568 ATP + 568 H2O + KLMA 50178 subunit -> 568 H+ + 568 ADP + 568 phosphate + 34 L-glycine + 32 L-serine + 33 L-glutamate + 15 L-glutamine + 18 L-aspartate + 39 L-alanine + 20 L-asparagine + 17 L-arginine + 17 L-threonine + 10 L-cysteine + 3 L-tryptophan + 6 L-methionine + 44 L-leucine + 30 L-valine + 30 L-isoleucine + 26 L-lysine + 21 L-proline + 14 L-histidine + 17 L-phenylalanine + 12 L-tyrosine  (cytoplasm)

13608. KLMA_50183 folding into c
   KLMA 50183 peptide -> KLMA 50183 folding  (cytoplasm)

13609. KLMA_50183 Misfolding
   KLMA 50183 folding -> KLMA 50183 misfolding  (cytoplasm)

13610. KLMA_50183 Misfolding
   KLMA 50183 misfolding -> KLMA 50183 subunit  (cytoplasm)

13611. r_KLMA_50183_subunit_degradation
   499 ATP + 499 H2O + KLMA 50183 subunit -> 499 H+ + 499 ADP + 499 phosphate + 41 L-glycine + 28 L-serine + 24 L-glutamate + 14 L-glutamine + 21 L-aspartate + 30 L-alanine + 14 L-asparagine + 15 L-arginine + 24 L-threonine + 5 L-cysteine + 14 L-methionine + 32 L-leucine + 35 L-valine + 23 L-isoleucine + 28 L-lysine + 9 L-proline + 5 L-histidine + 11 L-phenylalanine + 12 L-tyrosine  (cytoplasm)

13612. KLMA_50192 signal peptide recognition
   KLMA 50192 peptide -> KLMA 50192 translocate 1  (cytoplasm)

13613. KLMA_50192 signal peptide recognition
   KLMA 50192 translocate 1 -> KLMA 50192 translocate 2  (cytoplasm)

13614. Biding of KLMA_50192-SRPC-SRC to the translocator SEC61C SRCPC and SRC dissociation
   2 H2O + 2 GTP + KLMA 50192 translocate 2 -> H+ + 2 phosphate + 2 GDP + KLMA 50192 translocate 3  (cytoplasm)

13615. Biding of KLMA_50192-SRPC-SRC to the translocator SEC61C alternative SRCPC and SRC dissociation
   2 H2O + 2 GTP + KLMA 50192 translocate 2 -> H+ + 2 phosphate + 2 GDP + KLMA 50192 translocate 3  (cytoplasm)

13616. KLMA_50193 folding into c
   KLMA 50193 peptide -> KLMA 50193 folding  (cytoplasm)

13617. KLMA_50193 Misfolding
   KLMA 50193 folding -> KLMA 50193 misfolding  (cytoplasm)

13618. KLMA_50193 Misfolding
   KLMA 50193 misfolding -> KLMA 50193 subunit  (cytoplasm)

13619. r_KLMA_50193_subunit_degradation
   718 ATP + 718 H2O + KLMA 50193 subunit -> 718 H+ + 718 ADP + 718 phosphate + 29 L-glycine + 46 L-serine + 44 L-glutamate + 14 L-glutamine + 39 L-aspartate + 26 L-alanine + 22 L-asparagine + 39 L-arginine + 30 L-threonine + 6 L-cysteine + 5 L-tryptophan + 16 L-methionine + 51 L-leucine + 37 L-valine + 30 L-isoleucine + 41 L-lysine + 21 L-proline + 10 L-histidine + 23 L-phenylalanine + 25 L-tyrosine  (cytoplasm)

13620. KLMA_50195_Post_translation_PSTA_sec_RAC_complex
   KLMA 50195 peptide -> KLMA 50195 translocate 1  (cytoplasm)

13621. KLMA_50195_Post_translation_PSTA_sec_Ssa1_Ydj1_Snl1_complex
   ATP + H2O + KLMA 50195 translocate 1 -> H+ + ADP + phosphate + KLMA 50195 translocate 2  (cytoplasm)

13622. KLMA_50195_Post_translation_PSTA_sec_SEC61SEC63C_complex
   KLMA 50195 translocate 2 -> KLMA 50195 translocate 3  (cytoplasm)

13623. KLMA_50197_Post_translation_PSTA_sec_RAC_complex
   KLMA 50197 peptide -> KLMA 50197 translocate 1  (cytoplasm)

13624. KLMA_50197_Post_translation_PSTA_sec_Ssa1_Ydj1_Snl1_complex
   ATP + H2O + KLMA 50197 translocate 1 -> H+ + ADP + phosphate + KLMA 50197 translocate 2  (cytoplasm)

13625. KLMA_50197_Post_translation_PSTA_sec_SEC61SEC63C_complex
   KLMA 50197 translocate 2 -> KLMA 50197 translocate 3  (cytoplasm)

13626. KLMA_50217 folding into c
   KLMA 50217 peptide -> KLMA 50217 folding  (cytoplasm)

13627. KLMA_50217 Misfolding
   KLMA 50217 folding -> KLMA 50217 misfolding  (cytoplasm)

13628. KLMA_50217 Misfolding
   KLMA 50217 misfolding -> KLMA 50217 subunit  (cytoplasm)

13629. r_KLMA_50217_subunit_degradation
   413 ATP + 413 H2O + KLMA 50217 subunit -> 413 H+ + 413 ADP + 413 phosphate + 24 L-glycine + 19 L-serine + 22 L-glutamate + 10 L-glutamine + 21 L-aspartate + 13 L-alanine + 15 L-asparagine + 16 L-arginine + 22 L-threonine + 4 L-cysteine + 2 L-tryptophan + 9 L-methionine + 31 L-leucine + 14 L-valine + 21 L-isoleucine + 27 L-lysine + 13 L-proline + 9 L-histidine + 15 L-phenylalanine + 12 L-tyrosine  (cytoplasm)

13630. KLMA_50226 folding into c
   KLMA 50226 peptide -> KLMA 50226 folding  (cytoplasm)

13631. KLMA_50226 Misfolding
   KLMA 50226 folding -> KLMA 50226 misfolding  (cytoplasm)

13632. KLMA_50226 Misfolding
   KLMA 50226 misfolding -> KLMA 50226 subunit  (cytoplasm)

13633. r_KLMA_50226_subunit_degradation
   273 ATP + 273 H2O + KLMA 50226 subunit -> 273 H+ + 273 ADP + 273 phosphate + 14 L-glycine + 17 L-serine + 13 L-glutamate + 9 L-glutamine + 17 L-aspartate + 8 L-alanine + 8 L-asparagine + 11 L-arginine + 9 L-threonine + L-cysteine + 2 L-tryptophan + 4 L-methionine + 22 L-leucine + 18 L-valine + 13 L-isoleucine + 15 L-lysine + 9 L-proline + 2 L-histidine + 11 L-phenylalanine + 8 L-tyrosine  (cytoplasm)

13634. KLMA_50229 folding into c
   KLMA 50229 peptide -> KLMA 50229 folding  (cytoplasm)

13635. KLMA_50229 Misfolding
   KLMA 50229 folding -> KLMA 50229 misfolding  (cytoplasm)

13636. KLMA_50229 Misfolding
   KLMA 50229 misfolding -> KLMA 50229 subunit  (cytoplasm)

13637. r_KLMA_50229_subunit_degradation
   271 ATP + 271 H2O + KLMA 50229 subunit -> 271 H+ + 271 ADP + 271 phosphate + 10 L-glycine + 19 L-serine + 20 L-glutamate + 6 L-glutamine + 13 L-aspartate + 11 L-alanine + 11 L-asparagine + 7 L-arginine + 4 L-threonine + 3 L-cysteine + 8 L-methionine + 18 L-leucine + 12 L-valine + 24 L-isoleucine + 15 L-lysine + 8 L-proline + 6 L-histidine + 4 L-phenylalanine + 11 L-tyrosine  (cytoplasm)

13638. KLMA_50232_Post_translation_PSTA_sec_RAC_complex
   KLMA 50232 peptide -> KLMA 50232 translocate 1  (cytoplasm)

13639. KLMA_50232_Post_translation_PSTA_sec_Ssa1_Ydj1_Snl1_complex
   ATP + H2O + KLMA 50232 translocate 1 -> H+ + ADP + phosphate + KLMA 50232 translocate 2  (cytoplasm)

13640. KLMA_50232_Post_translation_PSTA_sec_SEC61SEC63C_complex
   KLMA 50232 translocate 2 -> KLMA 50232 translocate 3  (cytoplasm)

13641. KLMA_50233_Post_translation_PSTA_sec_RAC_complex
   KLMA 50233 peptide -> KLMA 50233 translocate 1  (cytoplasm)

13642. KLMA_50233_Post_translation_PSTA_sec_Ssa1_Ydj1_Snl1_complex
   ATP + H2O + KLMA 50233 translocate 1 -> H+ + ADP + phosphate + KLMA 50233 translocate 2  (cytoplasm)

13643. KLMA_50233_Post_translation_PSTA_sec_SEC61SEC63C_complex
   KLMA 50233 translocate 2 -> KLMA 50233 translocate 3  (cytoplasm)

13644. KLMA_50235 signal peptide recognition
   KLMA 50235 peptide -> KLMA 50235 translocate 1  (cytoplasm)

13645. KLMA_50235 signal peptide recognition
   KLMA 50235 translocate 1 -> KLMA 50235 translocate 2  (cytoplasm)

13646. Biding of KLMA_50235-SRPC-SRC to the translocator SEC61C SRCPC and SRC dissociation
   2 H2O + 2 GTP + KLMA 50235 translocate 2 -> H+ + 2 phosphate + 2 GDP + KLMA 50235 translocate 3  (cytoplasm)

13647. Biding of KLMA_50235-SRPC-SRC to the translocator SEC61C alternative SRCPC and SRC dissociation
   2 H2O + 2 GTP + KLMA 50235 translocate 2 -> H+ + 2 phosphate + 2 GDP + KLMA 50235 translocate 3  (cytoplasm)

13648. KLMA_50241 folding into c
   KLMA 50241 peptide -> KLMA 50241 folding  (cytoplasm)

13649. KLMA_50241 Misfolding
   KLMA 50241 folding -> KLMA 50241 misfolding  (cytoplasm)

13650. KLMA_50241 Misfolding
   KLMA 50241 misfolding -> KLMA 50241 subunit  (cytoplasm)